Pathway: Sphingolipid metabolism - Gluconobacter oxydans DSM 3504
KEGG pathway goy00600
Organism: Gluconobacter oxydans DSM 3504 (Prokaryotes > Bacteria > Alphaproteobacteria > Gluconobacter)
The steps and any description are KEGG's general ones. This genome's genes are matched to them by orthology.
Class: Metabolism > Lipid metabolism

[Reactions]
- N-Acylsphingosine => Glucosylceramide. UDP-glucose + N-Acylsphingosine <=> UDP + Glucosylceramide (R01497, EC 2.4.1.80). Catalysed by ceramide glucosyltransferase: hpnI (GLS_c07060).
- Gangliotriaosylceramide-II3 sulfate => Lactosylceramide sulfate. Gangliotriaosylceramide-II3 sulfate + H2O <=> Lactosylceramide sulfate + N-Acetyl-D-galactosamine (R12963, EC 3.2.1.52). Catalysed by hexosaminidase: GLS_c06730.
- Globoside => alpha-D-Galactosyl-(1->4)-beta-D-galactosyl-(1->4)-beta-D-glucosyl-(1<->1)-ceramide. alpha-D-Galactosyl-(1->4)-beta-D-galactosyl-(1->4)-beta-D-glucosyl-(1<->1)-ceramide + N-Acetyl-D-galactosamine <=> Globoside + H2O (R04184, EC 3.2.1.52). Catalysed by hexosaminidase: GLS_c06730.
- N-Acetyl-D-galactosaminyl-(N-acetylneuraminyl)-D-galactosyl-D-glucosylceramide => GM3. N-Acetyl-D-galactosaminyl-(N-acetylneuraminyl)-D-galactosyl-D-glucosylceramide + H2O <=> GM3 + N-Acetyl-D-galactosamine (R04586, EC 3.2.1.52). Catalysed by hexosaminidase: GLS_c06730.
- GA2 => Lactosylceramide. GA2 + H2O <=> Lactosylceramide + N-Acetyl-D-galactosamine (R03492, EC 3.2.1.52). Catalysed by hexosaminidase: GLS_c06730.

[Compounds on the reference map, across all species]
L-Serine; Palmitoyl-CoA; N-Acylsphingosine; Sphingosine; Ethanolamine phosphate; Sphingomyelin; Sphinganine; Sphinganine 1-phosphate; Glucosylceramide; Lactosylceramide; Psychosine; Galactosylceramide; 3-Dehydrosphinganine; Ceramide 1-phosphate; D-Glucosylsphingosine; Globoside; Lactosylceramide sulfate; Sphingosyl-phosphocholine; GM3; alpha-D-Galactosyl-(1->4)-beta-D-galactosyl-(1->4)-beta-D-glucosyl-(1<->1)-ceramide; N-Acetyl-D-galactosaminyl-(N-acetylneuraminyl)-D-galactosyl-D-glucosylceramide; D-Galactosyl-N-acetyl-D-galactosaminyl-(N-acetylneuraminyl)-D-galactosyl-D-glucosylceramide; Ceramide 2-aminoethylphosphonate; Ceramide phosphoethanolamine; Sphingosine 1-phosphate; Sulfatide; Digalactosylceramide; Digalactosylceramide sulfate; GM4; GA2; GA1; Dihydroceramide; Phytosphingosine; Phytoceramide; Gangliotriaosylceramide-II3 sulfate

[Related pathways]
- Glycine, serine and threonine metabolism
